Cardiolipin Biosynthesis CL(16:0/22:6(4Z,7Z,10Z,13Z,16Z,19Z)/22:5(7Z,10Z,13Z,16Z,19Z)/22:6(4Z,7Z,10Z,13Z,16Z,19Z)) (SMP0068928, PW069941)

Organism: Mus musculus
Category: Metabolic
Propagated by homology from PW028356

Reactions:
1. NADH + Dihydroxyacetone phosphate + Hydrogen Ion => NAD + Glycerol 3-phosphate; catalyst: Glycerol-3-phosphate dehydrogenase [NAD(+)], cytoplasmic (Gpd1)
2. Palmityl-CoA + Glycerol 3-phosphate => Coenzyme A + LPA(16:0/0:0); catalyst: Glycerol-3-phosphate acyltransferase 1, mitochondrial (Gpam)
3. Docosahexaenoyl-CoA + LPA(16:0/0:0) => Coenzyme A + PA(16:0/22:6(4Z,7Z,10Z,13Z,16Z,19Z)); catalyst: 1-acyl-sn-glycerol-3-phosphate acyltransferase epsilon (Agpat5)
4. Transport: PA(16:0/22:6(4Z,7Z,10Z,13Z,16Z,19Z)) [Mitochondrial Outer Membrane] => PA(16:0/22:6(4Z,7Z,10Z,13Z,16Z,19Z)) [Mitochondrial Inner Membrane]
5. Cytidine triphosphate + PA(16:0/22:6(4Z,7Z,10Z,13Z,16Z,19Z)) => CDP-DG(16:0/22:6(4Z,7Z,10Z,13Z,16Z,19Z)) + Pyrophosphate; catalyst: Phosphatidate cytidylyltransferase 2 (Cds2); EC 2.7.7.41
6. CDP-DG(16:0/22:6(4Z,7Z,10Z,13Z,16Z,19Z)) + Glycerol 3-phosphate => Cytidine monophosphate + PGP(16:0/22:6(4Z,7Z,10Z,13Z,16Z,19Z)); catalyst: CDP-diacylglycerol--glycerol-3-phosphate 3-phosphatidyltransferase, mitochondrial (Pgs1); EC 2.7.8.5
7. Water + PGP(16:0/22:6(4Z,7Z,10Z,13Z,16Z,19Z)) => PG(16:0/22:6(4Z,7Z,10Z,13Z,16Z,19Z)) + Phosphate; catalyst: Phosphatidylglycerophosphatase and protein-tyrosine phosphatase 1 (Ptpmt1)
8. PG(16:0/22:6(4Z,7Z,10Z,13Z,16Z,19Z)) + CDP-DG(22:5(7Z,10Z,13Z,16Z,19Z)/22:6(4Z,7Z,10Z,13Z,16Z,19Z)) => Cytidine monophosphate + CL(16:0/22:6(4Z,7Z,10Z,13Z,16Z,19Z)/22:5(7Z,10Z,13Z,16Z,19Z)/22:6(4Z,7Z,10Z,13Z,16Z,19Z)); catalyst: Cardiolipin synthase (CMP-forming) (Crls1)

Linked pathways:
Glycolysis via Dihydroxyacetone phosphate

Proteins:
Glycerol-3-phosphate acyltransferase 1, mitochondrial (Gpam, Q61586); Phosphatidylglycerophosphatase and protein-tyrosine phosphatase 1 (Ptpmt1, Q66GT5); CDP-diacylglycerol--glycerol-3-phosphate 3-phosphatidyltransferase, mitochondrial (Pgs1, Q8BHF7); Phosphatidate cytidylyltransferase 2 (Cds2, Q99L43); 1-acyl-sn-glycerol-3-phosphate acyltransferase epsilon (Agpat5, Q9D1E8); Cardiolipin synthase (CMP-forming) (Crls1, Q80ZM8); Glycerol-3-phosphate dehydrogenase [NAD(+)], cytoplasmic (Gpd1, P13707)

Metabolites:
CDP-DG(16:0/22:6(4Z,7Z,10Z,13Z,16Z,19Z)); CDP-DG(22:5(7Z,10Z,13Z,16Z,19Z)/22:6(4Z,7Z,10Z,13Z,16Z,19Z)); CL(16:0/22:6(4Z,7Z,10Z,13Z,16Z,19Z)/22:5(7Z,10Z,13Z,16Z,19Z)/22:6(4Z,7Z,10Z,13Z,16Z,19Z)); Coenzyme A; Cytidine monophosphate; Cytidine triphosphate; Dihydroxyacetone phosphate; Docosahexaenoyl-CoA; Glycerol 3-phosphate; Hydrogen Ion; LPA(16:0/0:0); NAD; NADH; PA(16:0/22:6(4Z,7Z,10Z,13Z,16Z,19Z)); PG(16:0/22:6(4Z,7Z,10Z,13Z,16Z,19Z)); PGP(16:0/22:6(4Z,7Z,10Z,13Z,16Z,19Z)); Palmityl-CoA; Phosphate; Pyrophosphate; Water

Description:
Cardiolipin (CL) is an important component of the inner mitochondrial membrane where it constitutes about 20% of the total lipid composition. It is essential for the optimal function of numerous enzymes that are involved in mitochondrial energy metabolism (Wikipedia). Cardiolipin biosynthesis occurs mainly in the mitochondria, but there also exists an alternative synthesis route for CDP-diacylglycerol that takes place in the endoplasmic reticulum. This second route may supplement this pathway. All membrane-localized enzymes are coloured dark green in the image. First, dihydroxyacetone phosphate (or glycerone phosphate) from glycolysis is used by the cytosolic enzyme glycerol-3-phosphate dehydrogenase [NAD(+)] to synthesize sn-glycerol 3-phosphate. Second, the mitochondrial outer membrane enzyme glycerol-3-phosphate acyltransferase esterifies an acyl-group to the sn-1 position of sn-glycerol 3-phosphate to form 1-acyl-sn-glycerol 3-phosphate (lysophosphatidic acid or LPA). Third, the enzyme 1-acyl-sn-glycerol-3-phosphate acyltransferase converts LPA into phosphatidic acid (PA or 1,2-diacyl-sn-glycerol 3-phosphate) by esterifying an acyl-group to the sn-2 position of the glycerol backbone. PA is then transferred to the inner mitochondrial membrane to continue cardiolipin synthesis. Fourth, magnesium-dependent phosphatidate cytidylyltransferase catalyzes the conversion of PA into CDP-diacylglycerol. Fifth, CDP-diacylglycerol--glycerol-3-phosphate 3-phosphatidyltransferase synthesizes phosphatidylglycerophosphate (PGP). Sixth, phosphatidylglycerophosphatase and protein-tyrosine phosphatase dephosphorylates PGP to form phosphatidylglycerol (PG). Last, cardiolipin synthase catalyzes the synthesis of cardiolipin by transferring a phosphatidyl group from a second CDP-diacylglycerol to PG. It requires a divalent metal cation cofactor.

References:
PMID 22409430